Vitamin B6 metabolism in Lactobacillus equicursoris DSM 19284 = JCM 14600 = CIP 110162
Subsystem of Lactobacillus equicursoris DSM 19284 = JCM 14600 = CIP 110162 (Tjmoutinho/Lactobacillus), a genome-scale metabolic model of Lactobacillus equicursoris DSM 19284 = JCM 14600 = CIP 110162. It holds 7 reactions and 8 genes.
The model file names no subsystems; reactions are grouped by the subsystem or pathway that their identifiers have in BiGG, VMH, KEGG or MetaCyc, so a group may be only a fragment of its pathway.

1. D-erythrose 4-phosphate:NAD+ oxidoreductase, EC 1.2.1.72
   H2O + NAD + D-Erythrose4-phosphate -> NADH + 2 H+ + 4-Phosphoerythronate  (cytosol)
   Genes: 1293597_._3_._peg_._120

2. ATP:pyridoxal 5'-phosphotransferase, EC 2.7.1.35
   ATP + Pyridoxal <-> ADP + Pyridoxal phosphate + H+  (cytosol)
   Genes: 1293597_._3_._peg_._2845 or (1293597_._3_._peg_._1786 or 1293597_._3_._peg_._1787)

3. O-Phospho-4-hydroxy-L-threonine phospho-lyase (adding water), EC 4.2.3.1
   H2O + 4-(Phosphonooxy)-threonine -> Phosphate + 4-Hydroxy-L-threonine  (cytosol)
   Genes: 1293597_._3_._peg_._1784 or 1293597_._3_._peg_._1785

4. ATP:pyridoxine 5'-phosphotransferase, EC 2.7.1.-, 2.7.1.35
   ATP + Pyridoxol <-> ADP + H+ + Pyridoxine phosphate  (cytosol)
   Genes: 1293597_._3_._peg_._2845 or (1293597_._3_._peg_._1786 or 1293597_._3_._peg_._1787)

5. ATP:pyridoxal 5'-phosphotransferase, EC 2.7.1.35
   ATP + PM <-> ADP + H+ + Pyridoxamine phosphate  (cytosol)
   Genes: 1293597_._3_._peg_._2845 or (1293597_._3_._peg_._1786 or 1293597_._3_._peg_._1787)

6. O-Phospho-4-hydroxy-L-threonine:2-oxoglutarate aminotransferase, EC 2.6.1.52
   2-Oxoglutarate + 4-(Phosphonooxy)-threonine <-> L-Glutamate + 2-Oxo-3-hydroxy-4-phosphobutanoate  (cytosol)
   Genes: 1293597_._3_._peg_._1020 or 1293597_._3_._peg_._1021

7. Pyridoxal 5-phosphate synthase
   L-Glutamine + Glyceraldehyde3-phosphate + D-Ribulose5-phosphate -> 3 H2O + Phosphate + Pyridoxal phosphate + L-Glutamate + H+  (cytosol)

Genes: 1293597_._3_._peg_._120, 1293597_._3_._peg_._2845, 1293597_._3_._peg_._1786, 1293597_._3_._peg_._1787, 1293597_._3_._peg_._1784, 1293597_._3_._peg_._1785, 1293597_._3_._peg_._1020, 1293597_._3_._peg_._1021